# Microbial metabolism in diverse environments - Dehalobacter restrictus
KEGG pathway drs01120
Organism: Dehalobacter restrictus (Prokaryotes > Bacteria > Clostridia > Dehalobacter)
Derived from the reference map by orthology, which does not show that the pathway is active here.
Class: Pathway map

Reductive acetyl-CoA pathway (Wood-Ljungdahl pathway) (module M00377, complete in this genome)
1. CO2 <=> CO. CO + H2O + 2 Oxidized ferredoxin <=> CO2 + 2 Reduced ferredoxin + 2 H+ (R07157, EC 1.2.7.4). Catalysed by anaerobic carbon-monoxide dehydrogenase catalytic subunit: DEHRE_00735.
2. From the substrate of step 1: CO2 <=> Formate. Formate + NADP+ <=> CO2 + NADPH + H+ (R00134, EC 1.17.1.10). Catalysed by formate dehydrogenase (NADP+) alpha subunit: DEHRE_11885.
3. Formate + Tetrahydrofolate <=> 10-Formyltetrahydrofolate. Tetrahydrofolate + Formate + ATP <=> ADP + Orthophosphate + 10-Formyltetrahydrofolate (R00943, EC 6.3.4.3). Catalysed by formate--tetrahydrofolate ligase: DEHRE_00760.
4. 10-Formyltetrahydrofolate <=> 5,10-Methenyltetrahydrofolate. 5,10-Methenyltetrahydrofolate + H2O <=> 10-Formyltetrahydrofolate + H+ (R01655, EC 3.5.4.9). Catalysed by methylenetetrahydrofolate dehydrogenase (NADP+) / methenyltetrahydrofolate cyclohydrolase: DEHRE_00750.
5. 5,10-Methenyltetrahydrofolate <=> 5,10-Methylenetetrahydrofolate. 5,10-Methylenetetrahydrofolate + NADP+ <=> 5,10-Methenyltetrahydrofolate + NADPH (R01220, EC 1.5.1.5). Catalysed by methylenetetrahydrofolate dehydrogenase (NADP+) / methenyltetrahydrofolate cyclohydrolase: DEHRE_00750.
6. 5,10-Methylenetetrahydrofolate <=> 5-Methyltetrahydrofolate. 5-Methyltetrahydrofolate + NAD+ <=> 5,10-Methylenetetrahydrofolate + NADH + H+ (R07168, EC 1.5.1.54). Catalysed by methylenetetrahydrofolate reductase (NADH): DEHRE_00770, DEHRE_04380, DEHRE_05085, DEHRE_10610.
7. CO + 5-Methyltetrahydrofolate <=> Tetrahydrofolate + Acetyl-CoA. 5-Methyltetrahydrofolate + Co(I) corrinoid protein + H+ <=> Methyl-Co(III) corrinoid protein + Tetrahydrofolate (R02289, EC 2.1.1.258). Catalysed by 5-methyltetrahydrofolate corrinoid/iron sulfur protein methyltransferase: DEHRE_00710, DEHRE_00745, DEHRE_03815, DEHRE_04045, DEHRE_06900. Then: Acetyl-CoA + Co(I) corrinoid protein + H+ <=> CO + Methyl-Co(III) corrinoid protein + CoA (R08433, EC 2.3.1.169). Catalysed by acetyl-CoA synthase: DEHRE_00705. Alternatively: Tetrahydrofolate + Acetyl-CoA <=> 5-Methyltetrahydrofolate + CoA + CO (R10243, EC 2.1.1.258, 2.3.1.169). Catalysed by acetyl-CoA decarbonylase/synthase, CODH/ACS complex subunit delta: DEHRE_00720; acetyl-CoA decarbonylase/synthase, CODH/ACS complex subunit gamma: DEHRE_00715; acetyl-CoA synthase: DEHRE_00705; 5-methyltetrahydrofolate corrinoid/iron sulfur protein methyltransferase: DEHRE_00710, DEHRE_00745, DEHRE_03815, DEHRE_04045, DEHRE_06900.

Pentose phosphate pathway, non-oxidative phase, fructose-6P => ribose-5P (module M00007, complete in this genome)
1. D-Fructose 6-phosphate + D-Glyceraldehyde 3-phosphate <=> D-Erythrose 4-phosphate + D-Xylulose 5-phosphate (R01067, EC 2.2.1.1). Catalysed by transketolase: DEHRE_14110, DEHRE_14115.
2. D-Erythrose 4-phosphate + D-Fructose 6-phosphate <=> Sedoheptulose 7-phosphate + D-Glyceraldehyde 3-phosphate. Sedoheptulose 7-phosphate + D-Glyceraldehyde 3-phosphate <=> D-Erythrose 4-phosphate + D-Fructose 6-phosphate (R08575, EC 2.2.1.2). Catalysed by transaldolase: DEHRE_14325.
3. Sedoheptulose 7-phosphate + D-Glyceraldehyde 3-phosphate <=> D-Ribose 5-phosphate + D-Xylulose 5-phosphate (R01641, EC 2.2.1.1). Catalysed by transketolase: DEHRE_14110, DEHRE_14115.
4. D-Xylulose 5-phosphate <=> D-Ribulose 5-phosphate. D-Ribulose 5-phosphate <=> D-Xylulose 5-phosphate (R01529, EC 5.1.3.1). Catalysed by ribulose-phosphate 3-epimerase: DEHRE_05160.
5. D-Ribulose 5-phosphate <=> D-Ribose 5-phosphate. D-Ribose 5-phosphate <=> D-Ribulose 5-phosphate (R01056, EC 5.3.1.6). Catalysed by ribose 5-phosphate isomerase B: DEHRE_14270.

Phosphate acetyltransferase-acetate kinase pathway, acetyl-CoA => acetate (module M00579, complete in this genome)
1. Acetyl-CoA <=> Acetyl phosphate. Acetyl-CoA + Orthophosphate <=> CoA + Acetyl phosphate (R00230, EC 2.3.1.8). Catalysed by putative phosphotransacetylase: DEHRE_11180.
2. Acetyl phosphate <=> Acetate. ATP + Acetate <=> ADP + Acetyl phosphate (R00315, EC 2.7.2.1). Catalysed by acetate kinase: DEHRE_05225.

Reductive pentose phosphate cycle (Calvin cycle) (module M00165, partly present)
1. CO2 + D-Ribulose 1,5-bisphosphate <=> 3-Phospho-D-glycerate. Reaction R00024. No gene is listed for this step.
2. 3-Phospho-D-glycerate <=> 3-Phospho-D-glyceroyl phosphate. ATP + 3-Phospho-D-glycerate <=> ADP + 3-Phospho-D-glyceroyl phosphate (R01512, EC 2.7.2.3). Catalysed by phosphoglycerate kinase: pgk (DEHRE_13990).
3. 3-Phospho-D-glyceroyl phosphate <=> D-Glyceraldehyde 3-phosphate. D-Glyceraldehyde 3-phosphate + Orthophosphate + NAD+ <=> 3-Phospho-D-glyceroyl phosphate + NADH + H+ (R01061, EC 1.2.1.12). Catalysed by glyceraldehyde 3-phosphate dehydrogenase (phosphorylating): gapA (DEHRE_07340).
4. D-Glyceraldehyde 3-phosphate <=> Glycerone phosphate (R01015, EC 5.3.1.1). Catalysed by triosephosphate isomerase (TIM): tpiA (DEHRE_13985).
5. D-Glyceraldehyde 3-phosphate + Glycerone phosphate <=> D-Fructose 1,6-bisphosphate. D-Fructose 1,6-bisphosphate <=> Glycerone phosphate + D-Glyceraldehyde 3-phosphate (R01068, EC 4.1.2.13). Catalysed by fructose-bisphosphate aldolase, class II: DEHRE_13840.
6. D-Fructose 1,6-bisphosphate <=> D-Fructose 6-phosphate. D-Fructose 1,6-bisphosphate + H2O <=> D-Fructose 6-phosphate + Orthophosphate (R00762, EC 3.1.3.11). Catalysed by fructose-1,6-bisphosphatase II: glpX (DEHRE_14320).
7. D-Fructose 6-phosphate + D-Glyceraldehyde 3-phosphate <=> D-Erythrose 4-phosphate + D-Xylulose 5-phosphate. Reaction R01067 (DEHRE_14110, DEHRE_14115), as in step 1 of module M00007.
8. D-Erythrose 4-phosphate + Glycerone phosphate <=> Sedoheptulose 1,7-bisphosphate. Sedoheptulose 1,7-bisphosphate <=> Glycerone phosphate + D-Erythrose 4-phosphate (R01829, EC 4.1.2.13). Catalysed by fructose-bisphosphate aldolase, class II: DEHRE_13840.
9. From the product of step 7: D-Erythrose 4-phosphate + D-Fructose 6-phosphate <=> Sedoheptulose 7-phosphate + D-Glyceraldehyde 3-phosphate. Reaction R08575 (DEHRE_14325), as in step 2 of module M00007.
10. From the product of step 8: Sedoheptulose 1,7-bisphosphate <=> Sedoheptulose 7-phosphate. Reaction R01845. No gene is listed for this step.
11. Sedoheptulose 7-phosphate + D-Glyceraldehyde 3-phosphate <=> D-Ribose 5-phosphate + D-Xylulose 5-phosphate. Reaction R01641 (DEHRE_14110, DEHRE_14115), as in step 3 of module M00007.
12. D-Ribose 5-phosphate <=> D-Ribulose 5-phosphate. Reaction R01056 (DEHRE_14270), as in step 5 of module M00007.
13. From the product of step 11: D-Xylulose 5-phosphate <=> D-Ribulose 5-phosphate. Reaction R01529 (DEHRE_05160), as in step 4 of module M00007.
14. D-Ribulose 5-phosphate <=> D-Ribulose 1,5-bisphosphate. Reaction R01523. No gene is listed for this step.

Reductive citrate cycle (Arnon-Buchanan cycle) (module M00173, partly present)
1. Acetyl-CoA <=> Pyruvate. 2 Reduced ferredoxin + Acetyl-CoA + CO2 + 2 H+ <=> 2 Oxidized ferredoxin + Pyruvate + CoA (R01196, EC 1.2.7.1, 1.2.7.11). Catalysed by 2-oxoglutarate/2-oxoacid ferredoxin oxidoreductase subunit alpha: DEHRE_09030; 2-oxoglutarate/2-oxoacid ferredoxin oxidoreductase subunit beta: DEHRE_09025; pyruvate-ferredoxin/flavodoxin oxidoreductase: DEHRE_00640, DEHRE_13475. Alternatively: Pyruvate + CoA + Oxidized flavodoxin <=> Acetyl-CoA + CO2 + Reduced flavodoxin (R10866, EC 1.2.8.1). Catalysed by pyruvate-ferredoxin/flavodoxin oxidoreductase: DEHRE_00640, DEHRE_13475.
2. Pyruvate <=> Phosphoenolpyruvate. ATP + Pyruvate + Orthophosphate <=> AMP + Phosphoenolpyruvate + Diphosphate (R00206, EC 2.7.9.1). Catalysed by pyruvate, orthophosphate dikinase: DEHRE_03175.
3. Phosphoenolpyruvate <=> Oxaloacetate. Reaction R00345. No gene is listed for this step.
* Alternative to steps 2-3: Pyruvate <=> Oxaloacetate. ATP + Pyruvate + HCO3- <=> ADP + Orthophosphate + Oxaloacetate (R00344, EC 6.4.1.1). Catalysed by pyruvate carboxylase: DEHRE_04435.
4. Oxaloacetate <=> (S)-Malate. Reaction R00342. No gene is listed for this step.
5. (S)-Malate <=> Fumarate. (S)-Malate <=> Fumarate + H2O (R01082, EC 4.2.1.2). Catalysed by fumarate hydratase subunit alpha: DEHRE_12970; fumarate hydratase subunit beta: DEHRE_12965.
6. Fumarate <=> Succinate. Reaction R02164 or R00402. No gene is listed for this step.
7. Succinate <=> Succinyl-CoA. ATP + Succinate + CoA <=> ADP + Orthophosphate + Succinyl-CoA (R00405, EC 6.2.1.5). Catalysed by succinyl-CoA synthetase alpha subunit: DEHRE_06065; succinyl-CoA synthetase beta subunit: DEHRE_06055.
8. Succinyl-CoA <=> 2-Oxoglutarate. 2 Reduced ferredoxin + Succinyl-CoA + CO2 + 2 H+ <=> 2 Oxidized ferredoxin + 2-Oxoglutarate + CoA (R01197, EC 1.2.7.11, 1.2.7.3). Catalysed by 2-oxoglutarate/2-oxoacid ferredoxin oxidoreductase subunit alpha: DEHRE_09030; 2-oxoglutarate/2-oxoacid ferredoxin oxidoreductase subunit beta: DEHRE_09025; 2-oxoglutarate ferredoxin oxidoreductase subunit delta: DEHRE_09035; 2-oxoglutarate ferredoxin oxidoreductase subunit gamma: DEHRE_09020.
9. 2-Oxoglutarate <=> Isocitrate. Isocitrate + NADP+ <=> 2-Oxoglutarate + CO2 + NADPH + H+ (R00267, EC 1.1.1.42). Catalysed by isocitrate dehydrogenase: DEHRE_09670.
10. Isocitrate <=> cis-Aconitate. Isocitrate <=> cis-Aconitate + H2O (R01900, EC 4.2.1.3). Catalysed by aconitate hydratase A / 2-methylisocitrate dehydratase: DEHRE_09125.
11. cis-Aconitate <=> Citrate. Citrate <=> cis-Aconitate + H2O (R01325, EC 4.2.1.3). Catalysed by aconitate hydratase A / 2-methylisocitrate dehydratase: DEHRE_09125.
12. Citrate <=> (3S)-Citryl-CoA. Reaction R01322. No gene is listed for this step.
13. (3S)-Citryl-CoA <=> Oxaloacetate + Acetyl-CoA. Reaction R00354. No gene is listed for this step.

Pentose phosphate pathway (Pentose phosphate cycle) (module M00004, partly present)
1. beta-D-Glucose 6-phosphate <=> D-Glucono-1,5-lactone 6-phosphate. Reaction R02736 or R10907. No gene is listed for this step.
2. D-Glucono-1,5-lactone 6-phosphate <=> 6-Phospho-D-gluconate. Reaction R02035. No gene is listed for this step.
3. 6-Phospho-D-gluconate <=> D-Ribulose 5-phosphate. Reaction R01528 or R10221. No gene is listed for this step.
4. D-Ribulose 5-phosphate <=> D-Xylulose 5-phosphate. Reaction R01529 (DEHRE_05160), as in step 4 of module M00007.
5. From the product of step 3: D-Ribulose 5-phosphate <=> D-Ribose 5-phosphate. Reaction R01056 (DEHRE_14270), as in step 5 of module M00007.
6. D-Ribose 5-phosphate + D-Xylulose 5-phosphate <=> Sedoheptulose 7-phosphate + D-Glyceraldehyde 3-phosphate. Reaction R01641 (DEHRE_14110, DEHRE_14115), as in step 3 of module M00007.
7. Sedoheptulose 7-phosphate + D-Glyceraldehyde 3-phosphate <=> D-Erythrose 4-phosphate + D-Fructose 6-phosphate. Reaction R08575 (DEHRE_14325), as in step 2 of module M00007.
8. D-Erythrose 4-phosphate + D-Xylulose 5-phosphate <=> D-Fructose 6-phosphate + D-Glyceraldehyde 3-phosphate. Reaction R01067 (DEHRE_14110, DEHRE_14115), as in step 1 of module M00007.
9. D-Fructose 6-phosphate <=> alpha-D-Glucose 6-phosphate. alpha-D-Glucose 6-phosphate <=> D-Fructose 6-phosphate (R13199, EC 5.3.1.9). Catalysed by glucose-6-phosphate isomerase: pgi (DEHRE_13740).
10. alpha-D-Glucose 6-phosphate <=> beta-D-Glucose 6-phosphate (R02739, EC 5.3.1.9). Catalysed by glucose-6-phosphate isomerase: pgi.

Further reactions
* Acetyl-CoA <=> Malonyl-CoA. ATP + Acetyl-CoA + HCO3- <=> ADP + Orthophosphate + Malonyl-CoA (R00742, EC 6.4.1.2). Catalysed by acetyl-CoA carboxylase, biotin carboxylase subunit: DEHRE_13345; acetyl-CoA carboxylase carboxyl transferase subunit alpha: DEHRE_13335; acetyl-CoA carboxylase carboxyl transferase subunit beta: DEHRE_13340; acetyl-CoA carboxylase biotin carboxyl carrier protein: DEHRE_13355.
* 2-Hydroxymuconate <=> gamma-Oxalocrotonate (R03966, EC 5.3.2.6). Catalysed by 4-oxalocrotonate tautomerase: DEHRE_09535.
* 4-Hydroxy-2-oxopentanoate <=> Pyruvate + Acetaldehyde. Acetaldehyde + Pyruvate <=> 4-Hydroxy-2-oxopentanoate (R00750, EC 4.1.3.39). Catalysed by 4-hydroxy 2-oxovalerate aldolase: DEHRE_07000.
* 2-Hydroxy-5-methyl-cis,cis-muconate <=> 2-Oxo-5-methyl-cis-muconate (R05389, EC 5.3.2.6). Catalysed by 4-oxalocrotonate tautomerase: DEHRE_09535.
* Oxaloacetate + Acetyl-CoA <=> Citrate. Citrate + CoA <=> Acetyl-CoA + H2O + Oxaloacetate (R00351, EC 2.3.3.5). Catalysed by 2-methylcitrate synthase: DEHRE_13310, DEHRE_13820.
* Isocitrate <=> Oxalosuccinate. Isocitrate + NADP+ <=> Oxalosuccinate + NADPH + H+ (R01899, EC 1.1.1.42). Catalysed by isocitrate dehydrogenase: DEHRE_09670.
* Oxalosuccinate <=> 2-Oxoglutarate. Oxalosuccinate <=> 2-Oxoglutarate + CO2 (R00268, EC 1.1.1.42). Catalysed by isocitrate dehydrogenase: DEHRE_09670.
* 2-Oxoglutarate <=> L-Glutamate. L-Glutamate + NADP+ + H2O <=> 2-Oxoglutarate + Ammonia + NADPH + H+ (R00248, EC 1.4.1.13, 1.4.1.4). Catalysed by glutamate dehydrogenase (NADP+): DEHRE_12070; glutamate synthase (NADPH) large chain: DEHRE_12065; glutamate synthase (NADPH) small chain: DEHRE_12060.
* Glycine <=> L-Serine. 5,10-Methylenetetrahydrofolate + Glycine + H2O <=> Tetrahydrofolate + L-Serine (R00945, EC 2.1.2.1). Catalysed by glycine hydroxymethyltransferase: glyA (DEHRE_14260).
* L-Serine <=> Hydroxypyruvate. L-Serine + Glyoxylate <=> Hydroxypyruvate + Glycine (R00588, EC 2.6.1.45). Catalysed by alanine-glyoxylate transaminase / serine-glyoxylate transaminase / serine-pyruvate transaminase: DEHRE_14375.
* Hydroxypyruvate <=> D-Glycerate. D-Glycerate + NAD+ <=> Hydroxypyruvate + NADH + H+ (R01388, EC 1.1.1.29). Catalysed by glycerate dehydrogenase: DEHRE_09270.
* D-Glycerate <=> 2-Phospho-D-glycerate. D-Glycerate + ATP <=> 2-Phospho-D-glycerate + ADP (R08572, EC 2.7.1.165). Catalysed by glycerate 2-kinase: DEHRE_09275.
* 2-Phospho-D-glycerate <=> Phosphoenolpyruvate. 2-Phospho-D-glycerate <=> Phosphoenolpyruvate + H2O (R00658, EC 4.2.1.11). Catalysed by enolase 1/2/3: eno (DEHRE_13975).
* Phenylacetic acid <=> Phenylacetyl-CoA. ATP + Phenylacetic acid + CoA <=> AMP + Diphosphate + Phenylacetyl-CoA (R02539, EC 6.2.1.30). Catalysed by phenylacetate-CoA ligase: DEHRE_07620, DEHRE_11055.
* CO2 <=> Formylmethanofuran. Formylmethanofuran + 2 Oxidized ferredoxin + H2O <=> Methanofuran + 2 Reduced ferredoxin + CO2 + 2 H+ (R03015, EC 1.2.7.12). Catalysed by formylmethanofuran dehydrogenase subunit E: DEHRE_01245, DEHRE_04915.
* 5-Methyl-5,6,7,8-tetrahydromethanopterin + Coenzyme M => 2-(Methylthio)ethanesulfonate. 5-Methyl-5,6,7,8-tetrahydromethanopterin + Coenzyme M + 2 Sodium cation(side 1) <=> 5,6,7,8-Tetrahydromethanopterin + 2-(Methylthio)ethanesulfonate + 2 Sodium cation(side 2) (R04347, EC 7.2.1.4). Catalysed by tetrahydromethanopterin S-methyltransferase subunit H: DEHRE_07520.
* Acetate <=> Acetyl-CoA. ATP + Acetate + CoA <=> AMP + Diphosphate + Acetyl-CoA (R00235, EC 6.2.1.1). Catalysed by acetyl-CoA synthetase: DEHRE_06265, DEHRE_07740, DEHRE_09010.
* Acetyl-CoA <=> 5-Methyl-5,6,7,8-tetrahydromethanopterin. Acetyl-CoA + 5,6,7,8-Tetrahydromethanopterin <=> CoA + 5-Methyl-5,6,7,8-tetrahydromethanopterin + CO (R09096). Catalysed by acetyl-CoA decarbonylase/synthase, CODH/ACS complex subunit delta: DEHRE_00720; acetyl-CoA decarbonylase/synthase, CODH/ACS complex subunit gamma: DEHRE_00715.
* L-Aspartate <=> 4-Phospho-L-aspartate. ATP + L-Aspartate <=> ADP + 4-Phospho-L-aspartate (R00480, EC 2.7.2.4). Catalysed by aspartate kinase: DEHRE_05750.
* 4-Phospho-L-aspartate <=> L-Aspartate 4-semialdehyde. L-Aspartate 4-semialdehyde + Orthophosphate + NADP+ <=> 4-Phospho-L-aspartate + NADPH + H+ (R02291, EC 1.2.1.11). Catalysed by aspartate-semialdehyde dehydrogenase: DEHRE_05745.
* L-Ribulose 5-phosphate <=> D-Xylulose 5-phosphate (R05850, EC 5.1.3.4). Catalysed by L-ribulose-5-phosphate 4-epimerase: DEHRE_09565.
* D-Fructose 6-phosphate <=> D-Fructose 1,6-bisphosphate. ATP + D-Fructose 6-phosphate <=> ADP + D-Fructose 1,6-bisphosphate (R00756, EC 2.7.1.11). Catalysed by 6-phosphofructokinase 1: DEHRE_08520.
* CO <=> Acetyl-CoA. Acetyl-CoA + Tetrahydrosarcinapterin <=> CoA + 5-Methyl-H4SPT + CO (R10219). Catalysed by acetyl-CoA decarbonylase/synthase, CODH/ACS complex subunit delta: DEHRE_00720; acetyl-CoA decarbonylase/synthase, CODH/ACS complex subunit gamma: DEHRE_00715.
* (Z)-But-2-ene-1,2,3-tricarboxylate <=> (2S,3R)-3-Hydroxybutane-1,2,3-tricarboxylate. (2S,3R)-3-Hydroxybutane-1,2,3-tricarboxylate <=> (Z)-But-2-ene-1,2,3-tricarboxylate + H2O (R04425, EC 4.2.1.99). Catalysed by aconitate hydratase A / 2-methylisocitrate dehydratase: DEHRE_09125.
* Acetaldehyde <=> Acetate. Acetaldehyde + NAD+ + H2O <=> Acetate + NADH + H+ (R00710, EC 1.2.1.3). Catalysed by aldehyde dehydrogenase (NAD+): DEHRE_03895.
* Glycolate <=> Glyoxylate. Glycolate + NAD+ <=> Glyoxylate + NADH + H+ (R00717, EC 1.1.1.29). Catalysed by glycerate dehydrogenase: DEHRE_09270.
* Pyruvate <=> Phosphoenolpyruvate. ATP + Pyruvate <=> ADP + Phosphoenolpyruvate (R00200, EC 2.7.1.40). Catalysed by pyruvate kinase: DEHRE_07345.
* Pyruvate <=> Acetyl-CoA. Acetyl-CoA + Formate <=> CoA + Pyruvate (R00212, EC 2.3.1.54). Catalysed by formate C-acetyltransferase: DEHRE_04685.
* L-Glutamate <=> L-Glutamine. 2 L-Glutamate + NADP+ <=> L-Glutamine + 2-Oxoglutarate + NADPH + H+ (R00114, EC 1.4.1.13). Catalysed by glutamate synthase (NADPH) large chain: DEHRE_12065; glutamate synthase (NADPH) small chain: DEHRE_12060.
* L-Glutamyl-tRNA(Glu) <=> (S)-4-Amino-5-oxopentanoate. L-Glutamyl-tRNA(Glu) + NADPH + H+ <=> (S)-4-Amino-5-oxopentanoate + tRNA(Glu) + NADP+ (R04109, EC 1.2.1.70). Catalysed by glutamyl-tRNA reductase: DEHRE_14510.
* (S)-4-Amino-5-oxopentanoate <=> 5-Aminolevulinate. 5-Aminolevulinate <=> (S)-4-Amino-5-oxopentanoate (R02272, EC 5.4.3.8). Catalysed by glutamate-1-semialdehyde 2,1-aminomutase: DEHRE_14480.
* 5-Aminolevulinate <=> Porphobilinogen. 2 5-Aminolevulinate <=> Porphobilinogen + 2 H2O (R00036, EC 4.2.1.24). Catalysed by porphobilinogen synthase: DEHRE_14485.
* Porphobilinogen <=> Hydroxymethylbilane. 4 Porphobilinogen + H2O <=> Hydroxymethylbilane + 4 Ammonia (R00084, EC 2.5.1.61). Catalysed by hydroxymethylbilane synthase: DEHRE_14495.
* Hydroxymethylbilane <=> Uroporphyrinogen III. Hydroxymethylbilane <=> Uroporphyrinogen III + H2O (R03165, EC 4.2.1.75). Catalysed by uroporphyrinogen III methyltransferase / synthase: DEHRE_14490.
* Uroporphyrinogen III <=> Precorrin 2. 2 S-Adenosyl-L-methionine + Uroporphyrinogen III <=> 2 S-Adenosyl-L-homocysteine + Precorrin 2 (R03194, EC 2.1.1.107). Catalysed by uroporphyrinogen III methyltransferase / synthase: DEHRE_14490.
* 3-Phospho-D-glycerate <=> 3-Phosphonooxypyruvate. 3-Phospho-D-glycerate + NAD+ <=> 3-Phosphonooxypyruvate + NADH + H+ (R01513, EC 1.1.1.95). Catalysed by D-3-phosphoglycerate dehydrogenase / 2-oxoglutarate reductase: DEHRE_01165, DEHRE_05425.
* D-Ribose 5-phosphate <=> 5-Phospho-alpha-D-ribose 1-diphosphate. ATP + D-Ribose 5-phosphate <=> AMP + 5-Phospho-alpha-D-ribose 1-diphosphate (R01049, EC 2.7.6.1). Catalysed by ribose-phosphate pyrophosphokinase: DEHRE_00960.
* L-Serine <=> O-Acetyl-L-serine. L-Serine + Acetyl-CoA <=> O-Acetyl-L-serine + CoA (R00586, EC 2.3.1.30). Catalysed by serine O-acetyltransferase: DEHRE_12490.
* Hydrogen sulfide + O-Acetyl-L-serine <=> Acetate + L-Cysteine. O-Acetyl-L-serine + Hydrogen sulfide <=> L-Cysteine + Acetate (R00897, EC 2.5.1.47). Catalysed by cysteine synthase: DEHRE_12480, DEHRE_12545.
* L-Serine <=> 5,10-Methylenetetrahydromethanopterin. L-Serine + 5,6,7,8-Tetrahydromethanopterin <=> 5,10-Methylenetetrahydromethanopterin + Glycine + H2O (R09099, EC 2.1.2.1). Catalysed by glycine hydroxymethyltransferase: glyA.
* 2-Phospho-D-glycerate <=> 3-Phospho-D-glycerate (R01518, EC 5.4.2.12). Catalysed by 2,3-bisphosphoglycerate-independent phosphoglycerate mutase: DEHRE_13980; 2,3-bisphosphoglycerate-independent phosphoglycerate mutase: DEHRE_08140.
* alpha-D-Glucose 6-phosphate <=> beta-D-Fructose 6-phosphate (R02740, EC 5.3.1.9). Catalysed by glucose-6-phosphate isomerase: pgi.
* Formate <=> CO2. Formate + NAD+ <=> H+ + CO2 + NADH (R00519, EC 1.17.1.9). Catalysed by formate dehydrogenase major subunit: DEHRE_08775, DEHRE_08780; formate dehydrogenase iron-sulfur subunit: DEHRE_08770; formate dehydrogenase subunit gamma: DEHRE_08765.
* Formylmethanofuran <=> Formate. Formylmethanofuran + H2O <=> Formate + Methanofuran (R08060, EC 1.2.7.12). Catalysed by formylmethanofuran dehydrogenase subunit E: DEHRE_01245, DEHRE_04915.
* Links Coenzyme M + 5-Methyl-H4SPT and 2-(Methylthio)ethanesulfonate + Tetrahydrosarcinapterin. 5-Methyl-H4SPT + Coenzyme M + 2 Sodium cation(side 1) <=> Tetrahydrosarcinapterin + 2-(Methylthio)ethanesulfonate + 2 Sodium cation(side 2) (R12291, EC 7.2.1.4). Catalysed by tetrahydromethanopterin S-methyltransferase subunit H: DEHRE_07520.
* Methylamine <=> N-Methyl-L-glutamate. Methylamine + L-Glutamate <=> Ammonia + N-Methyl-L-glutamate (R01586, EC 2.1.1.21). Catalysed by methylamine---glutamate N-methyltransferase subunit C: DEHRE_07505.
* L-Aspartate 4-semialdehyde <=> (2S,4S)-4-Hydroxy-2,3,4,5-tetrahydrodipicolinate. L-Aspartate 4-semialdehyde + Pyruvate <=> (2S,4S)-4-Hydroxy-2,3,4,5-tetrahydrodipicolinate + H2O (R10147, EC 4.3.3.7). Catalysed by 4-hydroxy-tetrahydrodipicolinate synthase: DEHRE_05755.
* Ammonia <=> L-Glutamine. ATP + L-Glutamate + Ammonia <=> ADP + Orthophosphate + L-Glutamine (R00253, EC 6.3.1.2). Catalysed by glutamine synthetase: DEHRE_08530, DEHRE_12170.
* 3'-Phosphoadenylyl sulfate <=> Adenylyl sulfate. 3'-Phosphoadenylyl sulfate + H2O <=> Adenylyl sulfate + Orthophosphate (R00508, EC 3.1.3.7). Catalysed by bifunctional oligoribonuclease and PAP phosphatase NrnA: DEHRE_05605.
* Hydrogen sulfide <=> Polysulfide. n Hydrogen sulfide + n Quinone <=> Polysulfide + n Hydroquinone (R10152, EC 1.8.5.4). Catalysed by sulfide:quinone oxidoreductase: DEHRE_05320.
* D-Glucose 1-phosphate <=> UDP-glucose. UTP + D-Glucose 1-phosphate <=> Diphosphate + UDP-glucose (R00289, EC 2.7.7.9). Catalysed by UTP--glucose-1-phosphate uridylyltransferase: DEHRE_09745, DEHRE_13290.
* Ethanol <=> Acetaldehyde. Ethanol + NAD+ <=> Acetaldehyde + NADH + H+ (R00754, EC 1.1.1.1). Catalysed by alcohol dehydrogenase: DEHRE_04700.
* D-Fructose 1-phosphate <=> Glycerone phosphate. D-Fructose 1-phosphate <=> Glycerone phosphate + D-Glyceraldehyde (R02568, EC 4.1.2.13). Catalysed by fructose-bisphosphate aldolase, class II: DEHRE_13840.
* D-Glucose 1-phosphate <=> alpha-D-Glucose 6-phosphate (R00959, EC 5.4.2.2). Catalysed by phosphoglucomutase: DEHRE_13735.
* L-Homoserine <=> O-Phospho-L-homoserine. ATP + L-Homoserine <=> ADP + O-Phospho-L-homoserine (R01771, EC 2.7.1.39). Catalysed by homoserine kinase: DEHRE_08965.
* O-Phospho-L-homoserine <=> L-Threonine. O-Phospho-L-homoserine + H2O <=> L-Threonine + Orthophosphate (R01466, EC 4.2.3.1). Catalysed by threonine synthase: DEHRE_06260.
* L-Homoserine <=> L-Aspartate 4-semialdehyde. L-Homoserine + NAD+ <=> L-Aspartate 4-semialdehyde + NADH + H+ (R01773, EC 1.1.1.3). Catalysed by homoserine dehydrogenase: DEHRE_08955.
* L-Homoserine <=> L-Aspartate 4-semialdehyde. L-Homoserine + NADP+ <=> L-Aspartate 4-semialdehyde + NADPH + H+ (R01775, EC 1.1.1.3). Catalysed by homoserine dehydrogenase: DEHRE_08955.
* L-Homoserine <=> O-Succinyl-L-homoserine. Succinyl-CoA + L-Homoserine <=> CoA + O-Succinyl-L-homoserine (R01777, EC 2.3.1.46). Catalysed by homoserine O-succinyltransferase/O-acetyltransferase: DEHRE_12450.
* N-Succinyl-LL-2,6-diaminoheptanedioate <=> LL-2,6-Diaminoheptanedioate. N-Succinyl-LL-2,6-diaminoheptanedioate + H2O <=> Succinate + LL-2,6-Diaminoheptanedioate (R02734, EC 3.5.1.18). Catalysed by succinyl-diaminopimelate desuccinylase: DEHRE_05005.
* LL-2,6-Diaminoheptanedioate <=> meso-2,6-Diaminoheptanedioate (R02735, EC 5.1.1.7). Catalysed by diaminopimelate epimerase: DEHRE_11100.
* meso-2,6-Diaminoheptanedioate <=> L-Lysine. meso-2,6-Diaminoheptanedioate <=> L-Lysine + CO2 (R00451, EC 4.1.1.20). Catalysed by diaminopimelate decarboxylase: DEHRE_06955.
* D-Allose 6-phosphate <=> D-Allulose 6-phosphate (R09030, EC 5.3.1.6). Catalysed by ribose 5-phosphate isomerase B: DEHRE_14270.
* O-Phospho-L-serine <=> 3-Phosphonooxypyruvate. O-Phospho-L-serine + 2-Oxoglutarate <=> 3-Phosphonooxypyruvate + L-Glutamate (R04173, EC 2.6.1.52). Catalysed by phosphoserine aminotransferase: DEHRE_01160.
* 2,3,4,5-Tetrahydrodipicolinate <=> (2S,4S)-4-Hydroxy-2,3,4,5-tetrahydrodipicolinate. 2,3,4,5-Tetrahydrodipicolinate + NAD+ + H2O <=> (2S,4S)-4-Hydroxy-2,3,4,5-tetrahydrodipicolinate + NADH + H+ (R04198, EC 1.17.1.8). Catalysed by 4-hydroxy-tetrahydrodipicolinate reductase: DEHRE_05730.
* 2,3,4,5-Tetrahydrodipicolinate <=> (2S,4S)-4-Hydroxy-2,3,4,5-tetrahydrodipicolinate. 2,3,4,5-Tetrahydrodipicolinate + NADP+ + H2O <=> (2S,4S)-4-Hydroxy-2,3,4,5-tetrahydrodipicolinate + NADPH + H+ (R04199, EC 1.17.1.8). Catalysed by 4-hydroxy-tetrahydrodipicolinate reductase: DEHRE_05730.
* N-Succinyl-LL-2,6-diaminoheptanedioate <=> N-Succinyl-2-L-amino-6-oxoheptanedioate. N-Succinyl-LL-2,6-diaminoheptanedioate + 2-Oxoglutarate <=> N-Succinyl-2-L-amino-6-oxoheptanedioate + L-Glutamate (R04475, EC 2.6.1.17). Catalysed by acetylornithine/N-succinyldiaminopimelate aminotransferase: DEHRE_02755.
* Chloroacetaldehyde <=> Chloroacetic acid. Chloroacetaldehyde + NAD+ + H2O <=> Chloroacetic acid + NADH + H+ (R05286, EC 1.2.1.3). Catalysed by aldehyde dehydrogenase (NAD+): DEHRE_03895.
* trans-3-Chloro-2-propene-1-ol <=> trans-3-Chloroallyl aldehyde. trans-3-Chloro-2-propene-1-ol + NAD+ <=> trans-3-Chloroallyl aldehyde + NADH + H+ (R05233, EC 1.1.1.1). Catalysed by alcohol dehydrogenase: DEHRE_04700.
* trans-3-Chloroallyl aldehyde <=> trans-3-Chloroacrylic acid. trans-3-Chloroallyl aldehyde + H2O <=> trans-3-Chloroacrylic acid + 2 H+ (R05237, EC 1.2.1.3). Catalysed by aldehyde dehydrogenase (NAD+): DEHRE_03895.
* cis-3-Chloro-2-propene-1-ol <=> cis-3-Chloroallyl aldehyde. cis-3-Chloro-2-propene-1-ol + NAD+ <=> cis-3-Chloroallyl aldehyde + NADH + H+ (R05234, EC 1.1.1.1). Catalysed by alcohol dehydrogenase: DEHRE_04700.
* cis-3-Chloroallyl aldehyde <=> cis-3-Chloroacrylic acid. cis-3-Chloroallyl aldehyde + H2O <=> cis-3-Chloroacrylic acid + 2 H+ (R05238, EC 1.2.1.3). Catalysed by aldehyde dehydrogenase (NAD+): DEHRE_03895.
* Tetrachloroethene <=> Trichloroethene. Tetrachloroethene + 2 H+ <=> Trichloroethene + Hydrochloric acid (R05499, EC 1.21.99.5). Catalysed by tetrachloroethene reductive dehalogenase: DEHRE_04020, DEHRE_04130, DEHRE_04150, DEHRE_10315, DEHRE_10395, DEHRE_10460, DEHRE_12145.
* Trichloroethene <=> trans-1,2-Dichloroethene. Trichloroethene + 2 H+ <=> trans-1,2-Dichloroethene + Hydrochloric acid (R05500, EC 1.21.99.5). Catalysed by tetrachloroethene reductive dehalogenase: DEHRE_04020, DEHRE_04130, DEHRE_04150, DEHRE_10315, DEHRE_10395, DEHRE_10460, DEHRE_12145.
* Trichloroethene <=> cis-1,2-Dichloroethene. Trichloroethene + 2 H+ <=> cis-1,2-Dichloroethene + Hydrochloric acid (R05501, EC 1.21.99.5). Catalysed by tetrachloroethene reductive dehalogenase: DEHRE_04020, DEHRE_04130, DEHRE_04150, DEHRE_10315, DEHRE_10395, DEHRE_10460, DEHRE_12145.
* 1-Hydroxymethylnaphthalene <=> 1-Naphthaldehyde. 1-Hydroxymethylnaphthalene + NAD+ <=> 1-Naphthaldehyde + NADH + H+ (R06917, EC 1.1.1.1). Catalysed by alcohol dehydrogenase: DEHRE_04700.
* (2-Naphthyl)methanol <=> 2-Naphthaldehyde. (2-Naphthyl)methanol + NAD+ <=> 2-Naphthaldehyde + NADH + H+ (R06927, EC 1.1.1.1). Catalysed by alcohol dehydrogenase: DEHRE_04700.
* 2,4-Diamino-6-nitrotoluene <=> 2,4-Diamino-6-hydroxylaminotoluene (R08034, EC 1.12.99.6, 1.2.7.4). Catalysed by anaerobic carbon-monoxide dehydrogenase catalytic subunit: DEHRE_00735; hydrogenase large subunit: DEHRE_05365, DEHRE_12185; hydrogenase small subunit: DEHRE_02795, DEHRE_05360, DEHRE_12180.

Modules complete in this genome
* Reductive acetyl-CoA pathway (Wood-Ljungdahl pathway) (M00377)
* Pentose phosphate pathway, non-oxidative phase, fructose-6P => ribose-5P (M00007)
* Phosphate acetyltransferase-acetate kinase pathway, acetyl-CoA => acetate (M00579)
